BiGGr 562_28395: Arginine and Proline Metabolism
Organism: Escherichia coli (genome 562.28395)
39 reactions and 41 genes.
The model file names no subsystems; reactions are grouped by the subsystem or pathway that their identifiers have in BiGG, VMH, KEGG or MetaCyc, so a group may be only a fragment of its pathway.

- N(2)-acetyl-L-ornithine + H2O → acetate + L-ornithinium(1+) in the cytosol. acetylornithine deacetylase (EC 3.5.1.14, 3.5.1.16), encoded by FMGBINNB_03957.
- carbamoyl phosphate(2-) + L-ornithinium(1+) ⇌ L-citrulline + hydron + phosphate in the cytosol. ornithine carbamoyltransferase, encoded by FMGBINNB_04259 or FMGBINNB_00275.
- L-aspartate(1-) + ATP(4-) + L-citrulline → adenosine 5'-monophosphate(2-) + (N(omega)-L-arginino)succinate(1-) + hydron + diphosphate(3-) in the cytosol. argininosuccinate synthase (EC 6.3.4.5), encoded by FMGBINNB_03164.
- (N(omega)-L-arginino)succinate(1-) ⇌ L-argininium(1+) + fumarate(2-) in the cytosol. argininosuccinate lyase (EC 4.3.2.1), encoded by FMGBINNB_03960.
- L-argininium(1+) + hydron → agmatinium(2+) + CO2 in the cytosol. arginine decarboxylase (EC 4.1.1.19), encoded by FMGBINNB_04124.
- agmatinium(2+) + H2O → 1,4-butanediammonium + carbamimidic acid in the cytosol. agmatinase (EC 3.5.3.11), encoded by FMGBINNB_02939.
- 2-oxoglutarate(2-) + 1,4-butanediammonium → 4-ammoniobutanal + L-glutamate(1-) in the cytosol. Putrescine Transaminase (EC 2.6.1.29, 2.6.1.82), encoded by FMGBINNB_03070.
- 4-ammoniobutanal + H2O + NAD(1-) → gamma-aminobutyric acid + 2 hydron + NADH(2-) in the cytosol. Aminobutyraldehyde dehydrogenase (EC 1.2.1.-, 1.2.1.19, 1.2.1.3), encoded by FMGBINNB_01444.
- gamma-aminobutyric acid + 2-oxoglutarate(2-) → L-glutamate(1-) + 4-oxobutanoate in the cytosol. 4-aminobutyrate transaminase (EC 2.6.1.19), encoded by FMGBINNB_02663 or FMGBINNB_01301.
- N(2)-acetyl-L-ornithine + 2-oxoglutarate(2-) ⇌ 2-acetamido-5-oxopentanoate + L-glutamate(1-) in the cytosol. acetylornithine transaminase (EC 2.6.1.11), encoded by FMGBINNB_01751 or FMGBINNB_03353 or FMGBINNB_02663 or FMGBINNB_01301.
- 2-acetamido-5-oxopentanoate + NADP(3-) + phosphate ⇌ N-acetyl-L-gamma-glutamyl phosphate(3-) + hydron + NADPH(4-) in the cytosol. N-acetyl-g-glutamyl-phosphate reductase (EC 1.2.1.38), encoded by FMGBINNB_03958.
- L-gamma-glutamyl phosphate(2-) + hydron + NADPH(4-) → L-glutamic 5-semialdehyde zwitterion + NADP(3-) + phosphate in the cytosol. glutamate-5-semialdehyde dehydrogenase (EC 1.2.1.41), encoded by FMGBINNB_00241.
- L-glutamic 5-semialdehyde zwitterion → H2O + hydron + (S)-1-pyrroline-5-carboxylate in the cytosol. L-glutamate 5-semialdehyde dehydratase (spontaneous), spontaneous (no gene).
- (S)-S-adenosyl-L-methionine + hydron → S-adenosylmethioninaminium + CO2 in the cytosol. adenosylmethionine decarboxylase (EC 4.1.1.50), encoded by FMGBINNB_00114.
- S-adenosylmethioninaminium + 1,4-butanediammonium → 5'-S-methyl-5'-thioadenosine + hydron + spermidine(3+) in the cytosol. spermidine synthase (EC 2.5.1.16), encoded by FMGBINNB_00115.
- 5'-S-methyl-5'-thioadenosine + H2O → S-methyl-5-thio-D-ribofuranose + adenine in the cytosol. methylthioadenosine nucleosidase (EC 3.2.2.16, 3.2.2.9), encoded by FMGBINNB_00153.
- 2 hydron + NADPH(4-) + (S)-1-pyrroline-5-carboxylate → NADP(3-) + L-proline in the cytosol. pyrroline-5-carboxylate reductase (EC 1.5.1.2), encoded by FMGBINNB_00386.
- H2O + NADP(3-) + 4-oxobutanoate → 2 hydron + NADPH(4-) + succinate(2-) in the cytosol. succinate-semialdehyde dehydrogenase (NADP) (EC 1.2.1.16, 1.2.1.79), encoded by FMGBINNB_01524 or FMGBINNB_02662.
- 2 H2O + 2 hydron + N(2)-(3-carboxylatopropionyl)-L-arginine(1-) → CO2 + 2 ammonium + N(2)-succinyl-L-ornithinate(1-) in the cytosol. Succinylarginine dihydrolase (EC 3.5.3.23), encoded by FMGBINNB_01748.
- 2-oxoglutarate(2-) + N(2)-succinyl-L-ornithinate(1-) → L-glutamate(1-) + N-succinyl-L-glutamic 5-semialdehyde(2-) in the cytosol. Succinylornithine transaminase (EC 2.6.1.81), encoded by FMGBINNB_01751.
- ATP(4-) + L-glutamate(1-) → ADP(3-) + L-gamma-glutamyl phosphate(2-) in the cytosol. glutamate 5-kinase (EC 2.7.2.11), encoded by FMGBINNB_00240.
- acetyl-CoA(4-) + L-glutamate(1-) → N-acetyl-L-glutamate(2-) + coenzyme A(4-) + hydron in the cytosol. N-acetylglutamate synthase (EC 2.3.1.1), encoded by FMGBINNB_02821.
- N-acetyl-L-glutamate(2-) + ATP(4-) → N-acetyl-L-gamma-glutamyl phosphate(3-) + ADP(3-) in the cytosol. acetylglutamate kinase (EC 2.7.2.8), encoded by FMGBINNB_03959.
- hydron + L-ornithinium(1+) → CO2 + 1,4-butanediammonium in the cytosol. Ornithine Decarboxylase (EC 4.1.1.17), encoded by FMGBINNB_02965 or FMGBINNB_00690.
- hydron + NADH(2-) + 4-oxobutanoate ⇌ Gamma-hydroxybutyrate + NAD(1-) in the cytosol. Gamma-hydroxybutyrate dehydrogenase (NADH), encoded by FMGBINNB_03880.
- H2O + NAD(1-) + 4-oxobutanoate → 2 hydron + NADH(2-) + succinate(2-) in the cytosol. succinate-semialdehyde dehydrogenase (NAD) (EC 1.2.1.16, 1.2.1.24), encoded by FMGBINNB_01524.
- 2 H2O + NAD(1-) + (S)-1-pyrroline-5-carboxylate → L-glutamate(1-) + hydron + NADH(2-) in the cytosol. 1-pyrroline-5-carboxylate dehydrogenase (EC 1.2.1.88, 1.5.1.12), encoded by FMGBINNB_01014.
- H2O + NAD(1-) + N-succinyl-L-glutamic 5-semialdehyde(2-) → 2 hydron + NADH(2-) + N-(3-carboxylatopropanoyl)-L-glutamate(3-) in the cytosol. Succinylglutamic semialdehyde dehydrogenase (EC 1.2.1.71), encoded by FMGBINNB_01749.
- H2O + N-(3-carboxylatopropanoyl)-L-glutamate(3-) → L-glutamate(1-) + succinate(2-) in the cytosol. Succinylglutamate desuccinylase (EC 3.5.1.96), encoded by FMGBINNB_01747.
- L-proline + ubiquinone-8 → hydron + (S)-1-pyrroline-5-carboxylate + ubiquinol-8 in the cytosol. Proline dehydrogenase (q8), encoded by FMGBINNB_01014.
- ATP(4-) + glutathionate(1-) + spermidine(3+) → ADP(3-) + glutathionylspermidinium(2+) + hydron + phosphate in the cytosol. Glutathionylspermidine synthetase (EC 6.3.1.8, 6.3.1.9), encoded by FMGBINNB_02988.
- glutathionylspermidinium(2+) + H2O → glutathionate(1-) + spermidine(3+) in the cytosol. Glutathionylspermidine amidase (EC 3.5.1.-, 3.5.1.78), encoded by FMGBINNB_02988.
- acetyl-CoA(4-) + spermidine(3+) → N(1)-acetylspermidinium(2+) + coenzyme A(4-) + hydron in the cytosol. Spermidine acetyltransferase (EC 2.3.1.57), encoded by FMGBINNB_01583.
- acetyl-CoA(4-) + spermidine(3+) → coenzyme A(4-) + hydron + N(8)-acetylspermidinium(2+) in the cytosol. Spermidine acetyltransferase (N8) (EC 2.3.1.57, 2.6.1.29), encoded by FMGBINNB_01583.
- cadaverine(2+) + S-adenosylmethioninaminium → 5'-S-methyl-5'-thioadenosine + hydron + aminopropylcadaverine(3+) in the cytosol. aminopropylcadaverine synthase (EC 2.5.1, 2.5.1.16), encoded by FMGBINNB_00115.
- L-argininium(1+) + succinyl-CoA(5-) → coenzyme A(4-) + hydron + N(2)-(3-carboxylatopropionyl)-L-arginine(1-) in the cytosol. Arginine succinyltransferase (EC 2.3.1.109), encoded by FMGBINNB_01750.
- 2 ATP(4-) + L-glutamine + hydrogencarbonate + H2O → 2 ADP(3-) + carbamoyl phosphate(2-) + L-glutamate(1-) + 2 hydron + phosphate in the cytosol. carbamoyl-phosphate synthase (glutamine-hydrolysing) (EC 6.3.5.5), encoded by FMGBINNB_00029 and FMGBINNB_00030.
- L-argininium(1+) + hydron → agmatinium(2+) + CO2 in the periplasm. arginine decarboxylase (EC 4.1.1.19), encoded by FMGBINNB_02940.
- H2O + L-prolinylglycine zwitterion → glycine + L-proline in the cytosol. aminopeptidase (pro-gly), encoded by FMGBINNB_02532 or FMGBINNB_00931 or FMGBINNB_04265 or FMGBINNB_00233.